P3_F11 (Mvgnu/glyclact): Glycerolipid metabolism
Organism: an organism or community that the file does not name
3 reactions and 6 genes.
The model file names no subsystems; reactions are grouped by the subsystem or pathway that their identifiers have in BiGG, VMH, KEGG or MetaCyc, so a group may be only a fragment of its pathway.

1. Alcohol dehydrogenase  glycerol  NADP, EC 1.1.1.2, 1.1.1.21, 1.1.1.372, 1.1.1.72
   D-Glyceraldehyde + H+ + NADPH <-> Glycerol + NADP+  (cytosol)
   Genes: GDKLPKPP_02234 or GDKLPKPP_02373

2. Dihydroxyacetone kinase, EC 2.7.1.29
   ATP + Dihydroxyacetone -> ADP + Dihydroxyacetone phosphate + H+  (cytosol)
   Genes: GDKLPKPP_00543

3. D-Glyceraldehyde dehydrogenase, EC 1.2.1.3
   D-Glyceraldehyde + H2O + NAD+ -> (R)-Glycerate + 2 H+ + NADH  (cytosol)
   Genes: GDKLPKPP_01994 or GDKLPKPP_02610 or GDKLPKPP_03507